IAI1 (PaulineGHG/aucomana): L-methionine biosynthesis II (plants)
Organism: an organism or community that the file does not name
6 reactions and 7 genes.

1. homoserine kinase (HOMOSERKIN-RXN)
   L-homoserine + ATP -> H+ + O-phospho-L-homoserine + ADP  (cytosol)
   Genes: (ECIAI1_0003) or (ECIAI1_4058)

2. cystathionine gamma-synthase, PLP-dependent (CYSPH-RXN)
   L-cysteine + O-phospho-L-homoserine -> L-cystathionine + phosphate  (cytosol)
   Genes: ECIAI1_4148

3. bifunctional beta-cystathionase, PLP-dependent and regulator of maltose regulon (RXN-15131)
   L-cystathionine -> 2-aminoprop-2-enoate + L-homocysteine  (cytosol)
   Genes: (ECIAI1_3156) or (ECIAI1_1673)

4. RXN-15124
   2-aminoprop-2-enoate -> 2-iminopropanoate  (cytosol)

5. RXN-15127
   2-iminopropanoate + H2O -> pyruvate + ammonium  (cytosol)

6. 5-methyltetrahydropteroyltriglutamate- homocysteine S-methyltransferase (HOMOCYSMET-RXN)
   5-methyltetrahydropteroyl tri-L-glutamate + L-homocysteine -> tetrahydropteroyl tri-L-glutamate + L-methionine  (cytosol)
   Genes: (ECIAI1_4241) or (ECIAI1_4024)

Genes: ECIAI1_4148, ECIAI1_4241, ECIAI1_4024, ECIAI1_0003, ECIAI1_4058, ECIAI1_3156, ECIAI1_1673